One subsystem of Path2Models BMID000000142574, a genome-scale metabolic model of Alistipes finegoldii (strain DSM 17242 / JCM 16770 / AHN 2437 / CCUG 46020 / CIP 107999): 2 reactions and 6 genes.
The model assigns no subsystems; reactions are grouped by the KEGG pathway of their KEGG reaction, so a group may be only a fragment of its pathway. Arrows are two-way because the pipeline did not curate directions.

1. (N-Acetylneuraminyl)-galactosylglucosylceramide N-acetylgalactosaminyltransferase, EC 2.4.1.165, 2.4.1.92
   H(+) + UDP + beta-D-GalNAc-(1->4)-[alpha-Neu5Ac-(2->3)]-beta-D-Gal-(1->4)-beta-D-Glc-(1<->1')-Cer ⇌ UDP-N-acetyl-alpha-D-galactosamine + alpha-N-acetylneuraminyl-(2->3)-alpha-D-galactosyl-(1->4)-beta-D-glucosyl-(1<->1)-ceramide  (intracellular)
   Genes: Alfi_0052 or Alfi_0077 or Alfi_1091 or Alfi_1109 or Alfi_1560 or Alfi_3171

2. N-Acetyl-D-galactosaminyl-(N-acetylneuraminyl)-D-galactosyl-D- glucosylceramide N-acetylhexosaminohydrolase, EC 3.2.1.52
   H2O + beta-D-GalNAc-(1->4)-[alpha-Neu5Ac-(2->3)]-beta-D-Gal-(1->4)-beta-D-Glc-(1<->1')-Cer ⇌ N-acetyl-D-galactosamine + alpha-N-acetylneuraminyl-(2->3)-alpha-D-galactosyl-(1->4)-beta-D-glucosyl-(1<->1)-ceramide  (intracellular)
   Genes: Alfi_0052 or Alfi_0077 or Alfi_1091 or Alfi_1109 or Alfi_1560 or Alfi_3171

Subsystem: Glycosphingolipid biosynthesis - ganglio series